Organism: Saccharomyces cerevisiae S288C
Source: YMDB

Reactions of these enzymes among the pathway's metabolites
1. PA(15:0/15:0) + Hydrogen Ion + Cytidine triphosphate => Pyrophosphate + CDP-DG(15:0/15:0); enzyme: Phosphatidate cytidylyltransferase (CDS1), Phosphatidate cytidylyltransferase, mitochondrial (TAM41)
2. CDP-DG(15:0/15:0) + Glycerol 3-phosphate => PGP(15:0/15:0) + Hydrogen Ion + Cytidine monophosphate; enzyme: CDP-diacylglycerol--glycerol-3-phosphate 3-phosphatidyltransferase (PGS1)
3. PGP(15:0/15:0) + Water => Phosphate + PG(15:0/15:0); enzyme: Phosphatidylglycerophosphatase GEP4, mitochondrial (GEP4)
4. PG(15:0/15:0) + CDP-DG(16:1(9Z)/26:1(11Z)) => Cytidine monophosphate + Hydrogen Ion + CL(15:0/15:0/16:1(9Z)/26:1(11Z)); enzyme: Cardiolipin synthase (CRD1)
5. CL(15:0/15:0/16:1(9Z)/26:1(11Z)) => 1-MLCL(0:0/15:0/15:0/16:1(9Z)); enzyme: Cld1p (N1P9W4)
6. 2-MLCL(15:0/15:0/16:1(9Z)/0:0) => CL(15:0/15:0/16:1(9Z)/26:1(11Z)); enzyme: Taz1p (N1NWI7)

Proteins
Probable 1-acyl-sn-glycerol-3-phosphate acyltransferase (SLC1, YDL052C, P33333); Glycerol-3-phosphate O-acyltransferase 1 (GPT1, YBL011W, P32784); Glycerol-3-phosphate O-acyltransferase 2 (GPT2, YKR067W, P36148); Lysophospholipid acyltransferase (ALE1, YOR175C, Q08548); CDP-diacylglycerol--glycerol-3-phosphate 3-phosphatidyltransferase (PGS1, YCL004W, P25578); Phosphatidate cytidylyltransferase (CDS1, YBR029C, P38221); Cardiolipin synthase (CRD1, YDL142C, Q07560); Lipase 5 (TGL5, YOR081C, Q12043); Lipase 4 (TGL4, YKR089C, P36165); Phosphatidylglycerophosphatase GEP4, mitochondrial (GEP4, YHR100C, P38812); Taz1p (N1NWI7); Cld1p (N1P9W4); Mitochondrial distribution and morphology protein 35 (MDM35, YKL053C-A, O60200); Mitochondrial distribution and morphology protein 10 (MDM10, YAL010C, P18409); Maintenance of mitochondrial morphology protein 1 (MMM1, YLL006W, P41800); Mitochondrial distribution and morphology protein 34 (MDM34, YGL219C, P53083); Phosphatidate cytidylyltransferase, mitochondrial (TAM41, YGR046W, P53230); Protein UPS1, mitochondrial (UPS1, YLR193C, Q05776); Lysophosphatidic acid:oleoyl-CoA acyltransferase 1 (LOA1, YPR139C, Q06508); Mitochondrial distribution and morphology protein 12 (MDM12, YOL009C, Q92328)

Metabolites
Coenzyme A; Glycerol 3-phosphate; Pyrophosphate; LPA(16:0/0:0); Cytidine triphosphate; Palmityl-CoA; Dihydroxyacetone phosphate; Cytidine monophosphate; NADPH; NADP; hexadec-2-enoyl-CoA; palmitoyl-CoA; hydron; water; phosphate; PA(16:0/16:1(9Z)); CL(15:0/15:0/16:1(9Z)/26:1(11Z)); 1-MLCL(0:0/15:0/15:0/16:1(9Z)); 2-MLCL(15:0/15:0/16:1(9Z)/0:0); CDP-DG(15:0/15:0); CDP-DG(16:1(9Z)/26:1(11Z)); PA(15:0/15:0); PGP(15:0/15:0); PG(15:0/15:0); Glycerone phosphate

Pathway: Cardiolipin Biosynthesis CL(15:0/15:0/16:1(9Z)/26:1(11Z)) (PW011447)